Pathway: Ribosome - Candidate division SR1 bacterium RAAC1_SR1_1
KEGG pathway srb03010
Organism: Candidate division SR1 bacterium RAAC1_SR1_1 (Prokaryotes > Bacteria > Bacteria incertae sedis > unclassified Absconditabacteria)
Genes are placed on KEGG's reference pathway by orthology. The organism may not use every step.
Only part of this genome's gene assignments is listed here.
Class: Genetic Information Processing > Translation

Genes
  P148_SR1C001G0120: 16S ribosomal RNA [K01977]
  rplA (P148_SR1C001G0427): large subunit ribosomal protein L1 [K02863]
  P148_SR1C001G0230: 50S ribosomal protein L10 [K02864]
  rplK (P148_SR1C001G0426): large subunit ribosomal protein L11 [K02867]
  rplO (P148_SR1C001G0048): large subunit ribosomal protein L15 [K02876]
  P148_SR1C001G0995: hypothetical protein [K02887]
  P148_SR1C001G0992: 50S ribosomal protein L21 [K02888]
  P148_SR1C001G0035: 50S ribosomal protein L22 [K02890]
  rplW (P148_SR1C001G0032): large subunit ribosomal protein L23 [K02892]
  rpmA (P148_SR1C001G0239): large subunit ribosomal protein L27 [K02899]
  rpmH (P148_SR1C001G0236): large subunit ribosomal protein L34 [K02914]
  P148_SR1C001G0031: 50S ribosomal protein L4 [K02926]
  rplL (P148_SR1C001G0231): large subunit ribosomal protein L7/L12 [K02935]
  P148_SR1C001G0661: RNA binding S1 protein [K02945]
  rpsL (P148_SR1C001G1042): small subunit ribosomal protein S12 [K02950]
  rpsM (P148_SR1C001G0989): small subunit ribosomal protein S13 [K02952]
  rpsC (P148_SR1C001G0036): small subunit ribosomal protein S3 [K02982]
  rpsG (P148_SR1C001G1043): small subunit ribosomal protein S7 [K02992]
  rpsH (P148_SR1C001G0044): small subunit ribosomal protein S8 [K02994]
